Path2Models BMID000000140664: Reactions with no subsystem (part 3 of 3)
Organism: Thermoproteus tenax (strain ATCC 35583 / NBRC 100435 / JCM 9277 / Kra 1)
435 reactions and 339 genes.

278. MNXR61508_i, EC 2.3.1.41
   CO(2) + a 3-oxoacyl-[acp] + holo-[acyl-carrier protein] <=> a malonyl-[acp] + acyl-[acyl-carrier protein]  (intracellular)
   Genes: MetaCyc_GJSY_179_MONOMER

279. MNXR47463_i, EC 2.3.1.41
   CO(2) + an acetoacetyl-[acp] + holo-[acyl-carrier protein] <=> acetyl-[acyl-carrier protein] + a malonyl-[acp]  (intracellular)

280. MNXR37883_i, EC 2.3.1.41
   CO(2) + a 3-oxo-dodecanoyl-[acp] + holo-[acyl-carrier protein] <=> a decanoyl-[acp] + a malonyl-[acp]  (intracellular)

281. MNXR63795_i, EC 2.3.1.41
   H(+) + a decanoyl-[acp] + malonyl-CoA <=> CoA + CO(2) + a 3-oxo-dodecanoyl-[acp]  (intracellular)
   Genes: MetaCyc_GJSY_179_MONOMER

282. MNXR63793_i, EC 2.3.1.41
   H(+) + a hexanoyl-[acp] + malonyl-CoA <=> CoA + CO(2) + a 3-oxo-octanoyl-[acp]  (intracellular)
   Genes: MetaCyc_GJSY_179_MONOMER

283. MNXR63796_i, EC 2.3.1.41
   H(+) + a dodecanoyl-[acp] + malonyl-CoA <=> CoA + CO(2) + a 3-oxo-myristoyl-[acp]  (intracellular)
   Genes: MetaCyc_GJSY_179_MONOMER

284. MNXR63792_i, EC 2.3.1.41
   H(+) + a butyryl-[acp] + malonyl-CoA <=> CoA + CO(2) + a 3-oxo-hexanoyl-[acp]  (intracellular)
   Genes: MetaCyc_GJSY_179_MONOMER

285. MNXR37880_i, EC 2.3.1.41
   CO(2) + a 3-oxo-hexanoyl-[acp] + holo-[acyl-carrier protein] <=> a butyryl-[acp] + a malonyl-[acp]  (intracellular)

286. MNXR64018_i, EC 2.3.1.41
   a cis-delta19-C38:1-[acp] + a malonyl-[acp] <=> a cis-delta21-3-oxo-C40:1-[acp] + CO(2) + holo-[acyl-carrier protein]  (intracellular)

287. MNXR37316_i, EC 2.3.1.41
   a 3-oxo-cis-Δ9-hexadecenoyl-[acp] + CO(2) + holo-[acyl-carrier protein] <=> a cis-Δ7-tetradecenoyl-[acp] + a malonyl-[acp]  (intracellular)

288. MNXR64033_i, EC 2.3.1.41
   a cis-delta7-C26:1-[acp] + a malonyl-[acp] <=> a cis-delta9-3-oxo-C28:1-[acp] + CO(2) + holo-[acyl-carrier protein]  (intracellular)

289. MNXR36778_i, EC 2.3.1.179
   a 3-oxo-cis-vaccenoyl-[acp] + CO(2) + holo-[acyl-carrier protein] <=> a palmitoleoyl-[acp] + a malonyl-[acp]  (intracellular)

290. MNXR62388_i, EC 2.3.1.180
   a 3-oxo-glutaryl-[acp] methyl ester + CoA + CO(2) <=> a malonyl-[acp] + malonyl-CoA methyl ester  (intracellular)

291. MNXR37790_i
   a 3-oxo-petroslinoyl-[acp] + CO(2) + holo-[acyl-carrier protein] <=> a Δ4-hexadecenoyl-[acp] + a malonyl-[acp]  (intracellular)

292. MNXR20389_i, EC 1.4.4.2
   glycine + a [glycine-cleavage complex H protein] N6-lipoyl-L-lysine <=> a [glycine-cleavage complex H protein] N6-aminomethyldihydrolipoyl-L-lysine + CO(2)  (intracellular)

293. MNXR24112_i, EC 1.2.4.1
   H(+) + pyruvate + a [pyruvate dehydrogenase E2 protein] N6-lipoyl-L-lysine <=> CO(2) + a [pyruvate dehydrogenase E2 protein] N6-S-acetyldihydrolipoyl-L-lysine  (intracellular)
   Genes: MetaCyc_GJSY_407_MONOMER

294. MNXR62612_i
   Thiamine diphosphate + a [pyruvate dehydrogenase E2 protein] N6-S-acetyldihydrolipoyl-L-lysine <=> a [pyruvate dehydrogenase E2 protein] N6-lipoyl-L-lysine + 2-Hydroxyethyl-ThPP  (intracellular)
   Genes: MetaCyc_GJSY_407_MONOMER

295. 2-Acetolactate pyruvate-lyase (carboxylating), EC 2.2.1.6
   pyruvate + 2-Hydroxyethyl-ThPP <=> H(+) + 2-acetyllactate + Thiamine diphosphate  (intracellular)
   Genes: ilvB or TTX_RS00675

296. (S)-3-methyl-2-oxopentanoate:NAD+ 2-oxidoreductase (CoA-methylbutanoylating), EC 1.2.1.-, 1.2.1.25
   CoA + (S)-3-methyl-2-oxovalerate + NAD(+) <=> NADH(2-) + CO(2) + 2-methylbutanoyl-CoA  (intracellular)
   Genes: MetaCyc_GJSY_339_MONOMER

297. MNXR9877_i, EC 3.6.1.18, 3.6.1.22, 3.6.1.9
   2 H(+) + AMP + NMNH <=> NADH(2-) + H2O  (intracellular)
   Genes: MetaCyc_GJSY_39_MONOMER

298. MNXR64187_i, EC 6.2.1.5
   ADP + phosphate + succinyl-CoA <=> CoA + succinate(2-) + ATP  (intracellular)
   Genes: MetaCyc_GJSY_2001_MONOMER or MetaCyc_GJSY_909_MONOMER or MetaCyc_GJSY_910_MONOMER

299. MNXR52112_i, EC 1.3.5.4
   succinate(2-) + a menaquinone <=> a menaquinol + fumarate(2-)  (intracellular)
   Genes: MetaCyc_GJSY_853_MONOMER

300. MNXR22505_i, EC 4.3.2.1
   L-canavanine + fumarate(2-) <=> canavaninosuccinate  (intracellular)
   Genes: MetaCyc_GJSY_464_MONOMER

301. Itaconate:CoA ligase (GDP-forming), EC 6.2.1.4
   H(+) + CoA + itaconate(2-) + GTP <=> itaconyl-CoA(5-) + GDP(2-) + phosphate  (intracellular)
   Genes: MetaCyc_GJSY_2001_MONOMER

302. MNXR444_i, EC 4.2.1.3
   H2O + cis-aconitate(3-) <=> D-threo-isocitrate(3-)  (intracellular)
   Genes: MetaCyc_GJSY_1565_MONOMER or MetaCyc_GJSY_1566_MONOMER or MetaCyc_GJSY_490_MONOMER

303. RXN-14047
   citrate <=> D-threo-isocitrate(3-)  (intracellular)
   Genes: MetaCyc_GJSY_1565_MONOMER or MetaCyc_GJSY_1566_MONOMER or MetaCyc_GJSY_490_MONOMER

304. MNXR2041_i, EC 6.2.1.2, 6.2.1.3
   diphosphate(3-) + AMP + octanoyl-CoA(4-) <=> CoA + ATP + octanoate  (intracellular)
   Genes: MetaCyc_GJSY_1629_MONOMER

305. MNXR20333_i, EC 4.2.1.17, 4.2.1.74
   H2O + a trans-2-enoyl-CoA <=> a (3S)-3-hydroxyacyl-CoA  (intracellular)
   Genes: MetaCyc_GJSY_324_MONOMER or MetaCyc_GJSY_1013_MONOMER or MetaCyc_GJSY_1466_MONOMER

306. RXN66-483
   a 2-methyl branched 2,3,4-saturated fatty acid: + CoA + ATP <=> a 2-methyl branched 2,3,4-saturated fatty acyl-CoA: + diphosphate(3-) + AMP  (intracellular)
   Genes: MetaCyc_GJSY_1629_MONOMER

307. MNXR2015_i, EC 6.2.1.3
   diphosphate(3-) + AMP + linoleoyl-CoA(4-) <=> CoA + linoleate + ATP  (intracellular)
   Genes: MetaCyc_GJSY_1629_MONOMER or MetaCyc_GJSY_1010_MONOMER

308. MNXR64141_i, EC 6.2.1.-
   diphosphate(3-) + AMP + a 3-methyl-branched 2,3,4-saturated fatty acyl-CoA <=> CoA + ATP + a 3-methyl-branched 2,3,4-saturated fatty acid  (intracellular)
   Genes: MetaCyc_GJSY_1629_MONOMER

309. MNXR22988_i, EC 6.2.1.3
   diphosphate(3-) + AMP + acyl-CoA <=> CoA + ATP + oleate  (intracellular)
   Genes: MetaCyc_GJSY_1629_MONOMER or MetaCyc_GJSY_1010_MONOMER

310. MNXR2010_i, EC 6.2.1.3
   diphosphate(3-) + AMP + oleoyl-CoA(4-) <=> CoA + ATP + oleate  (intracellular)
   Genes: MetaCyc_GJSY_1629_MONOMER or MetaCyc_GJSY_1010_MONOMER

311. MNXR55353_i, EC 6.2.1.3
   diphosphate(3-) + (Z)-15-tetracosenoyl-CoA + AMP <=> CoA + ATP + nervonate  (intracellular)
   Genes: MetaCyc_GJSY_1629_MONOMER or MetaCyc_GJSY_1010_MONOMER

312. MNXR64149_i, EC 6.2.1.-
   diphosphate(3-) + AMP + a straight chain 2,3,4-saturated fatty acyl CoA <=> CoA + ATP + a straight chain 2,3,4-saturated fatty acid  (intracellular)
   Genes: MetaCyc_GJSY_1629_MONOMER

313. RXN66-480
   phytenate: C20H37O2 + ATP + CoA <=> phytenoyl-CoA: C41H68N7O17P3S + AMP + diphosphate(3-)  (intracellular)
   Genes: MetaCyc_GJSY_1629_MONOMER or MetaCyc_GJSY_1010_MONOMER

314. RXN66-484
   pristanate + CoA + ATP <=> pristanoyl-CoA + diphosphate(3-) + AMP  (intracellular)
   Genes: MetaCyc_GJSY_1629_MONOMER

315. MNXR63196_i, EC 6.3.4.19
   2 H(+) + diphosphate(3-) + AMP + a [tRNAIle2]-2-lysidine34 <=> a [tRNAIle2]-cytidine34 + ATP + L-lysinium(1+)  (intracellular)
   Genes: MetaCyc_GJSY_921_MONOMER

316. MNXR22341_i, EC 6.2.1.3
   diphosphate(3-) + AMP + 3-[(3aS,4S,7aS)-7a-methyl-1,5-dioxo-octahydro-1H-inden-4-yl]propanoyl-CoA <=> CoA + ATP + 9,17-dioxo-1,2,3,4,10,19-hexanorandrostan-5-oate  (intracellular)
   Genes: MetaCyc_GJSY_1629_MONOMER or MetaCyc_GJSY_1010_MONOMER

317. MNXR62670_i, EC 6.2.1.3
   2 H(+) + 3-oxocholest-4-en-26-oate + CoA + ATP <=> diphosphate(3-) + AMP + 3-oxocholest-4-en-26-oyl-CoA  (intracellular)
   Genes: MetaCyc_GJSY_1629_MONOMER or MetaCyc_GJSY_1010_MONOMER

318. MNXR9544_i, EC 4.1.99.18
   diphosphate(3-) + precursor Z <=> GTP  (intracellular)
   Genes: MetaCyc_GJSY_745_MONOMER

319. MNXR21418_i, EC 2.7.7.80
   a carboxy-adenylated small subunit of molybdopterin synthase + diphosphate(3-) <=> a small subunit of molybdopterin synthase + ATP  (intracellular)

320. MNXR63500_i, EC 2.8.1.12
   2 a small subunit of molybdopterin synthase + molybdopterin(3-) <=> 2 a thiocarboxylated small subunit of molybdopterin synthase + precursor Z + H2O  (intracellular)

321. MNXR22178_i, EC 2.8.1.11
   a carboxy-adenylated small subunit of molybdopterin synthase + an [L-cysteine desulfurase]-S-sulfanyl-L-cysteine <=> a thiocarboxylated small subunit of molybdopterin synthase + AMP + an L-cysteine desulfurase  (intracellular)

322. MNXR24160_i, EC 2.8.1.7
   L-cysteine zwitterion + an L-cysteine desulfurase <=> L-alanine zwitterion + an [L-cysteine desulfurase]-S-sulfanyl-L-cysteine  (intracellular)

323. MNXR61487_i, EC 2.1.1.63
   a DNA containing 6-O-methylguanine + peptidyl-cysteine <=> DNA (without 6-O-methylguanine) + a protein-S-methyl-L-cysteine  (intracellular)
   Genes: MetaCyc_GJSY_670_MONOMER

324. Monocarboxylic acid amide amidohydrolase, EC 3.5.1.4
   H2O + monocarboxylic acid amide <=> H(+) + NH4(+) + fatty acid anion  (intracellular)
   Genes: MetaCyc_GJSY_337_MONOMER or MetaCyc_GJSY_1494_MONOMER

325. Acyl phosphate phosphohydrolase, EC 3.6.1.7
   H(+) + fatty acid anion + phosphate <=> acyl monophosphate + H2O  (intracellular)
   Genes: MetaCyc_GJSY_965_MONOMER or MetaCyc_GJSY_1059_MONOMER

326. Acyl-CoA hydrolase, EC 3.1.2.18, 3.1.2.19, 3.1.2.20
   H2O + acyl-CoA <=> H(+) + CoA + fatty acid anion  (intracellular)
   Genes: MetaCyc_GJSY_603_MONOMER

327. aldehyde:ferredoxin oxidoreductase, EC 1.2.7.5
   3 H(+) + 2 reduced ferredoxin + fatty acid anion <=> 2 oxidized ferredoxin + H2O + aldehyde  (intracellular)
   Genes: MetaCyc_GJSY_1270_MONOMER or MetaCyc_GJSY_1748_MONOMER

328. MNXR37090_i, EC 6.3.1.14
   ADP + phosphate + diphthamide in eEF-2 <=> diphthine in eEF-2 + NH4(+) + ATP  (intracellular)
   Genes: MetaCyc_GJSY_1274_MONOMER

329. GTP 7,8-8,9-dihydrolase, EC 3.5.4.16
   H2O + GTP <=> H(+) + formate + 7,8-dihydroneopterin 3'-triphosphate(4-)  (intracellular)
   Genes: MetaCyc_GJSY_1440_MONOMER or MetaCyc_GJSY_1958_MONOMER

330. MNXR21031_i
   (5-hydroxyindol-3-yl)acetaldehyde + L-cysteine zwitterion <=> 5-hydroxyindole thiazolidine carboxylate + H2O  (intracellular)

331. 3-isopropylmalate dehydratase, EC 4.2.1.33
   (2S)-2-isopropylmalate(2-) <=> (2R,3S)-3-isopropylmalate(2-)  (intracellular)
   Genes: TTX_RS00700 or TTX_RS00665 or MetaCyc_GJSY_133_MONOMER or MetaCyc_GJSY_140_MONOMER

332. MNXR20792_i
   (S)-4,5-dihydroxypentane-2,3-dione <=> (2S,4S)-2-methyl-2,4-dihydroxydihydrofuran-3-one  (intracellular)

333. MNXR20794_i
   H2O + (2S,4S)-2-methyl-2,4-dihydroxydihydrofuran-3-one <=> (2S,4S)-2-methyl-2,3,3,4-tetrahydroxytetrahydrofuran  (intracellular)

334. RXN-14056
   (R)-methylmalonate-semialdehyde <=> (S)-methylmalonate semialdehyde  (intracellular)

335. MNXR62124_i
   (S)-4,5-dihydroxypentane-2,3-dione <=> (2R,4S)-2-methyl-2,4-dihydroxydihydrofuran-3-one  (intracellular)

336. MNXR62125_i
   H2O + (2R,4S)-2-methyl-2,4-dihydroxydihydrofuran-3-one <=> (2R,4S)-2-methyltetrahydrofuran-2,3,3,4-tetrol  (intracellular)

337. MNXR37313_i
   beta-D-glucose 1-phosphate(2-) <=> alpha-D-glucose 1-phosphate(2-)  (intracellular)

338. MNXR37629_i, EC 2.4.1.1
   a long-linear glucan + phosphate <=> a long-linear glucan + alpha-D-glucose 1-phosphate(2-)  (intracellular)
   Genes: MetaCyc_GJSY_1372_MONOMER

339. MNXR22480_i, EC 3.2.1.1
   H2O + a long-linear glucan <=> a short glucan  (intracellular)
   Genes: MetaCyc_GJSY_1374_MONOMER or MetaCyc_GJSY_1761_MONOMER

340. MNXR37145_i, EC 2.4.1.1
   alpha-maltotetraose + alpha-D-glucose 1-phosphate(2-) <=> glycogen + phosphate  (intracellular)
   Genes: MetaCyc_GJSY_1372_MONOMER

341. MNXR61973_i, EC 2.4.1.1
   limit dextrin + alpha-D-glucose 1-phosphate(2-) <=> glycogen + phosphate  (intracellular)
   Genes: MetaCyc_GJSY_1372_MONOMER

342. MNXR19760_i, EC 3.2.1.3
   H2O + glycogen <=> beta-D-glucose + glycogen  (intracellular)
   Genes: MetaCyc_GJSY_1140_MONOMER

343. 3-Ketolactose galactohydrolase, EC 3.2.1.23
   H2O + 3'-ketolactose <=> beta-D-glucose + 3-keto-beta-D-galactose  (intracellular)
   Genes: MetaCyc_GJSY_1506_MONOMER

344. MNXR61892_i, EC 3.2.1.108, 3.2.1.23
   H2O + alpha-lactose <=> beta-D-glucose + beta-D-galactose  (intracellular)
   Genes: MetaCyc_GJSY_1506_MONOMER

345. MNXR39730_i, EC 2.4.1.25
   beta-D-glucose + alpha-maltotetraose <=> alpha-maltotriose + beta-maltose  (intracellular)

346. MNXR61672_i, EC 3.2.1.1
   starch + H2O <=> glucose + beta-maltose  (intracellular)
   Genes: MetaCyc_GJSY_1374_MONOMER or MetaCyc_GJSY_1761_MONOMER

347. MNXR39720_i, EC 3.2.1.20
   H2O + alpha-maltotriose <=> beta-maltose + alpha-D-glucose  (intracellular)
   Genes: MetaCyc_GJSY_1726_MONOMER

348. MNXR62566_i, EC 2.4.1.25
   linear maltodextrin + alpha-D-glucose <=> linear maltodextrin + beta-maltose  (intracellular)

349. MNXR62565_i, EC 3.2.1.-
   starch + H2O <=> D-glucopyranose + linear maltodextrin + beta-maltose  (intracellular)

350. 1,4-alpha-D-Glucan:orthophosphate alpha-D-glucosyltransferase, EC 2.4.1.1
   linear maltodextrin + phosphate <=> linear maltodextrin + alpha-D-glucose 1-phosphate(2-)  (intracellular)
   Genes: MetaCyc_GJSY_1372_MONOMER

351. MNXR37839_i, EC 2.4.1.1
   alpha-D-glucose 1-phosphate(2-) <=> a debranched limit dextrin + phosphate  (intracellular)
   Genes: MetaCyc_GJSY_1372_MONOMER

352. MNXR63884_i, EC 3.2.1.33
   H2O + limit dextrin <=> alpha-maltotetraose + a debranched limit dextrin  (intracellular)

353. MNXR23576_i, EC 3.2.1.3
   H2O + a debranched limit dextrin <=> beta-D-glucose  (intracellular)
   Genes: MetaCyc_GJSY_1140_MONOMER

354. MNXR39737_i, EC 2.4.1.1
   alpha-maltotriose + alpha-D-glucose 1-phosphate(2-) <=> alpha-maltotetraose + phosphate  (intracellular)
   Genes: MetaCyc_GJSY_1372_MONOMER

355. MNXR37560_i, EC 2.4.1.1
   a linear malto-oligosaccharide + phosphate <=> a linear malto-oligosaccharide + alpha-D-glucose 1-phosphate(2-)  (intracellular)
   Genes: MetaCyc_GJSY_1372_MONOMER

356. MNXR63885_i, EC 2.4.1.1
   phosphate + alpha-D-glucose <=> alpha-D-glucose 1-phosphate(2-) + alpha-D-glucose  (intracellular)
   Genes: MetaCyc_GJSY_1372_MONOMER

357. MNXR61869_i, EC 3.2.1.1
   H2O + alpha-D-glucose <=> alpha-maltopentaose + alpha-D-glucose  (intracellular)
   Genes: MetaCyc_GJSY_1374_MONOMER or MetaCyc_GJSY_1761_MONOMER

358. MNXR61734_i, EC 3.2.1.1, 3.2.1.98
   H2O + alpha-D-glucose <=> alpha-maltohexaose + alpha-D-glucose  (intracellular)
   Genes: MetaCyc_GJSY_1374_MONOMER or MetaCyc_GJSY_1761_MONOMER

359. MNXR62020_i, EC 3.2.1.20
   H2O + alpha-D-glucose <=> alpha-D-glucose + alpha-D-glucose  (intracellular)
   Genes: MetaCyc_GJSY_1726_MONOMER

360. MNXR14493_i, EC 3.2.1.107, 3.2.1.20, 3.2.1.22, 3.2.1.48, 3.2.1.84
   H2O + alpha-maltose <=> 2 alpha-D-glucose  (intracellular)
   Genes: MetaCyc_GJSY_1726_MONOMER

361. MNXR22118_i, EC 3.2.1.23
   2 H2O + XLLG xyloglucan oligosaccharide <=> 2 beta-D-galactose + XXXG xyloglucan oligosaccharide  (intracellular)
   Genes: MetaCyc_GJSY_1506_MONOMER

362. MNXR22117_i, EC 3.2.1.23
   H2O + XLXG xyloglucan oligosaccharide <=> beta-D-galactose + XXXG xyloglucan oligosaccharide  (intracellular)
   Genes: MetaCyc_GJSY_1506_MONOMER

363. MNXR22116_i, EC 3.2.1.23
   H2O + XXLG xyloglucan oligosaccharide <=> beta-D-galactose + XXXG xyloglucan oligosaccharide  (intracellular)
   Genes: MetaCyc_GJSY_1506_MONOMER

364. MNXR61701_i, EC 3.2.1.23
   H2O + a beta-D-galactoside <=> beta-D-galactose + a non galactosylated galactose acceptor  (intracellular)
   Genes: MetaCyc_GJSY_1506_MONOMER

365. MNXR24255_i
   beta-D-ribose <=> aldehydo-D-ribose  (intracellular)

366. MNXR62118_i, EC 2.7.1.15
   H(+) + ADP + D-ribose 5-phosphate <=> aldehydo-D-ribose + ATP  (intracellular)
   Genes: MetaCyc_GJSY_1863_MONOMER

367. MNXR5507_i, EC 3.2.2.-
   H2O + cytidine <=> aldehydo-D-ribose + cytosine  (intracellular)

368. MNXR61838_i, EC 5.99.1.3
   ATP + double-stranded DNA <=> a negatively supercoiled DNA + ADP + phosphate  (intracellular)
   Genes: MetaCyc_GJSY_731_MONOMER or MetaCyc_GJSY_732_MONOMER or MetaCyc_GJSY_733_MONOMER

369. MNXR20040_i, EC 5.99.1.2
   a negatively supercoiled DNA <=> a relaxed DNA  (intracellular)
   Genes: MetaCyc_GJSY_1420_MONOMER

370. MNXR19592_i, EC 2.7.8.15
   an N-acetylglucosaminyl-diphosphodolichol + UMP(2-) <=> a dolichyl phosphate + UDP-N-acetyl-alpha-D-glucosamine(2-)  (intracellular)
   Genes: MetaCyc_GJSY_711_MONOMER

371. MNXR61939_i, EC 2.7.1.108
   H(+) + H(+) + a dolichyl phosphate + CDP <=> CTP(3-) + a dolichol  (intracellular)
   Genes: MetaCyc_GJSY_1596_MONOMER

372. MNXR24363_i
   H2O + dCTP(3-) + an oxidized flavodoxin <=> a reduced flavodoxin + CTP(3-)  (intracellular)

373. MNXR24365_i
   H2O + dATP + an oxidized flavodoxin <=> ATP + a reduced flavodoxin  (intracellular)

374. MNXR24364_i
   H2O + an oxidized flavodoxin + dUTP(3-) <=> UTP (3-) + a reduced flavodoxin  (intracellular)

375. MNXR56429_i, EC 3.1.3.3
   H(+) + serine zwitterion + phosphate <=> H(+) + O-phosphonatooxyserine(2-) + H2O  (intracellular)
   Genes: MetaCyc_GJSY_672_MONOMER

376. MNXR23659_i, EC 2.3.2.2
   hypoglycin A + glutathione <=> hypoglycin B + L-cysteinylglycine  (intracellular)
   Genes: MetaCyc_GJSY_365_MONOMER

377. MNXR19869_i, EC 3.4.21.105
   cleaved type-1 transmembrane domains <=> type-1 transmembrane domains  (intracellular)
   Genes: MetaCyc_GJSY_362_MONOMER

378. MNXR62032_i, EC 5.1.99.1
   (S)-methylmalonyl-CoA <=> (R)-methylmalonyl-CoA  (intracellular)

379. MNXR63854_i, EC 2.4.2.29
   7-ammoniomethyl-7-deazaguanine + a guanine34 in tRNA <=> a 7-aminomethyl-7-deazaguanosine34 in tRNA + guanine  (intracellular)
   Genes: MetaCyc_GJSY_1913_MONOMER

380. MNXR62085_i, EC 2.4.2.29
   H(+) + queuine + a guanine34 in tRNA <=> guanine + queuosine at position 34 of a tRNA  (intracellular)
   Genes: MetaCyc_GJSY_1913_MONOMER

381. MNXR49336_i, EC 5.2.1.8
   peptidylproline (ω = 180) <=> peptidylproline (ω = 0)  (intracellular)
   Genes: MetaCyc_GJSY_1904_MONOMER

382. ATP:D-hexose 6-phosphotransferase, EC 2.7.1.1
   H(+) + D-hexose 6-phosphate + ADP <=> D-hexose + ATP  (intracellular)
   Genes: MetaCyc_GJSY_62_MONOMER

383. MNXR9339_i, EC 3.1.3.73
   H2O + adenosylcobalamin 5'-phosphate <=> adenosylcobalamin + phosphate  (intracellular)

384. MNXR62102_i, EC 2.5.1.17
   ATP + cob(I)yrinate a,c-diamide <=> adenosylcob(III)yrinate a,c-diamide + triphosphate(4-)  (intracellular)
   Genes: MetaCyc_GJSY_1481_MONOMER or MetaCyc_GJSY_1537_MONOMER or MetaCyc_GJSY_1815_MONOMER

385. MNXR22478_i, EC 3.2.1.1
   starch + H2O <=> a large-branched glucan  (intracellular)
   Genes: MetaCyc_GJSY_1374_MONOMER or MetaCyc_GJSY_1761_MONOMER

386. MNXR21891_i, EC 3.1.4.-
   H2O + ADP ribose 1'',2''-cyclic phosphate <=> H(+) + ADP-D-ribose 1''-phosphate(4-)  (intracellular)

387. MNXR9408_i, EC 3.1.3.84
   H2O + ADP-D-ribose 1''-phosphate(4-) <=> ADP-D-ribose + phosphate  (intracellular)

388. MNXR63326_i
   H2O + 1D-myo-inositol (2) monophosphate <=> myo-inositol + phosphate  (intracellular)

389. MNXR62244_i, EC 3.1.3.25
   myo-inositol + phosphate <=> 1D-myo-inositol (5)-monophosphate + H2O  (intracellular)
   Genes: MetaCyc_GJSY_1694_MONOMER

390. MNXR58022_i, EC 3.1.3.25
   H2O + 1D-myo-inositol 6-phosphate(2-) <=> myo-inositol + phosphate  (intracellular)
   Genes: MetaCyc_GJSY_1694_MONOMER

391. MNXR37344_i, EC 3.1.3.25
   H2O + myo-inositol monophosphate <=> myo-inositol + phosphate  (intracellular)
   Genes: MetaCyc_GJSY_1694_MONOMER

392. MNXR19648_i, EC 3.1.21.2
   an AP(apurinic or apyrimidinic) site created by glycosylic bond cleavage <=> AP site removed from DNA  (intracellular)
   Genes: MetaCyc_GJSY_1603_MONOMER

393. MNXR61653_i, EC 3.1.26.11
   H2O + a tRNA precursor <=> mature tRNA + a single-stranded oligoribonucleotide  (intracellular)
   Genes: MetaCyc_GJSY_1592_MONOMER

394. MNXR33677_i, EC 4.2.1.79
   (Z)-but-2-ene-1,2,3-tricarboxylate + H2O <=> (2S,3S)-2-methylcitrate(3-)  (intracellular)
   Genes: MetaCyc_GJSY_1473_MONOMER

395. MNXR63951_i, EC 4.2.1.17
   H2O + 2,3-dehydroadipyl-CoA <=> 3-hydroxyadipyl-CoA  (intracellular)
   Genes: MetaCyc_GJSY_324_MONOMER or MetaCyc_GJSY_1013_MONOMER or MetaCyc_GJSY_1466_MONOMER

396. MNXR22956_i, EC 4.2.1.17
   a cis-2-enoyl-CoA + H2O <=> a (3R)-3-hydroxyacyl-CoA  (intracellular)
   Genes: MetaCyc_GJSY_324_MONOMER or MetaCyc_GJSY_1013_MONOMER or MetaCyc_GJSY_1466_MONOMER

397. MNXR21330_i, EC 4.2.1.17
   H2O + 4-coumaroyl-CoA <=> 3-(4-hydroxyphenyl)-3-hydroxy-propionyl-CoA  (intracellular)
   Genes: MetaCyc_GJSY_324_MONOMER or MetaCyc_GJSY_1013_MONOMER or MetaCyc_GJSY_1466_MONOMER

398. MNXR62029_i, EC 4.2.1.17
   H2O + methylacrylyl-CoA <=> 3-hydroxy-2-methylpropanoyl-CoA(4-)  (intracellular)
   Genes: MetaCyc_GJSY_324_MONOMER or MetaCyc_GJSY_1013_MONOMER or MetaCyc_GJSY_1466_MONOMER

399. MNXR24206_i, EC 2.7.7.-
   an insertion sequence element IS30 <=> an insertion sequence IS30 with integrated transposon  (intracellular)
   Genes: MetaCyc_GJSY_508_MONOMER or MetaCyc_GJSY_1037_MONOMER or MetaCyc_GJSY_1250_MONOMER or MetaCyc_GJSY_1843_MONOMER or MetaCyc_GJSY_1884_MONOMER or MetaCyc_GJSY_2096_MONOMER

400. MNXR63637_i, EC 2.6.1.-
   H(+) + an aminated amine donor + vanillin <=> vanillylamine + a deaminated amine donor  (intracellular)
   Genes: MetaCyc_GJSY_2076_MONOMER

401. MNXR22733_i, EC 3.5.4.9
   5,10-methenyl-tetrahydropteroyl-[γ-Glu](n) + H2O <=> an N10-formyl-tetrahydrofolate  (intracellular)
   Genes: MetaCyc_GJSY_1949_MONOMER

402. MNXR63873_i, EC 2.7.7.-
   single-stranded DNA <=> a short RNA Segment  (intracellular)
   Genes: MetaCyc_GJSY_574_MONOMER or MetaCyc_GJSY_1562_MONOMER or MetaCyc_GJSY_1897_MONOMER

403. MNXR63330_i, EC 2.7.7.37
   H(+) + UDP + beta-L-arabinose 1-phosphate(2-) <=> UDP-L-arabinose(2-) + phosphate  (intracellular)
   Genes: MetaCyc_GJSY_590_MONOMER or MetaCyc_GJSY_602_MONOMER or MetaCyc_GJSY_979_MONOMER or MetaCyc_GJSY_1376_MONOMER or MetaCyc_GJSY_1395_MONOMER or MetaCyc_GJSY_1861_MONOMER

404. MNXR11325_i, EC 2.7.8.26
   H(+) + GMP(3-) + adenosylcobalamin 5'-phosphate <=> adenosylcobinamide-GDP + alpha-ribazole 5'-phosphate(2-)  (intracellular)
   Genes: MetaCyc_GJSY_1819_MONOMER

405. MNXR5047_i, EC 3.1.3.2
   H2O + thiamine(1+) monophosphate(2-) <=> thiamine(1+) + phosphate  (intracellular)
   Genes: MetaCyc_GJSY_108_MONOMER or MetaCyc_GJSY_1360_MONOMER

406. MNXR24137_i, EC 3.2.2.27
   uracil + an AP(apurinic or apyrimidinic) site created by glycosylic bond cleavage <=> a DNA with uracil  (intracellular)
   Genes: MetaCyc_GJSY_1389_MONOMER or MetaCyc_GJSY_1668_MONOMER

407. MNXR61737_i, EC 3.2.2.17
   a DNA containing pyrimidine dimer + H2O <=> a DNA containing abasic site  (intracellular)
   Genes: MetaCyc_GJSY_1583_MONOMER or MetaCyc_GJSY_1635_MONOMER

408. MNXR20028_i, EC 4.2.99.18
   a 3'-terminal unsaturated sugar + a 5'-phosphopolynucleotide <=> a DNA containing abasic site  (intracellular)
   Genes: MetaCyc_GJSY_869_MONOMER

409. MNXR63871_i
   ADP + single-stranded DNA + phosphate <=> a supercoiled duplex DNA + ATP  (intracellular)
   Genes: MetaCyc_GJSY_1557_MONOMER

410. MNXR8196_i, EC 1.8.98.1
   methanophenazine + coenzyme M + coenzyme B(3-) <=> CoM-S-S-CoB(4-) + dihydromethanophenazine  (intracellular)
   Genes: MetaCyc_GJSY_1520_MONOMER

411. MNXR30633_i, EC 3.5.1.90
   H2O + adenosylcobinamide <=> 1-amino-propan-2-ol + adenosylcobyrate  (intracellular)
   Genes: MetaCyc_GJSY_1442_MONOMER

412. MNXR2316_i, EC 6.3.3.2
   (6R)-5,10-methenyltetrahydrofolate + ADP + phosphate <=> (6S)-5-formyltetrahydrofolate(2-) + ATP  (intracellular)
   Genes: MetaCyc_GJSY_1373_MONOMER

413. MNXR61727_i, EC 3.2.1.8
   H2O + a (1→4)-β-D-xylan <=> xylotetraose  (intracellular)
   Genes: MetaCyc_GJSY_1336_MONOMER

414. L-carnitine hydro-lyase [4-(trimethylammonio)but-2-enoate-forming], EC 4.2.1.89
   (R)-carnitine <=> (E)-4-(trimethylammonio)but-2-enoate + H2O  (intracellular)
   Genes: MetaCyc_GJSY_1001_MONOMER

415. MNXR20038_i, EC 5.3.4.1
   a protein with correct disulfide bonds <=> a protein with incorrect disulfide bonds  (intracellular)
   Genes: MetaCyc_GJSY_279_MONOMER or MetaCyc_GJSY_859_MONOMER

416. MNXR62606_i, EC 3.1.1.29
   H2O + Asn-tRNA(Asn) <=> 2 H(+) + L-asparagine zwitterion + tRNA(Asn)  (intracellular)
   Genes: MetaCyc_GJSY_849_MONOMER

417. MNXR61873_i, EC 3.1.1.29
   H2O + N-substituted aminoacyl-tRNA <=> an N-substituted amino acid + polynucleotide  (intracellular)
   Genes: MetaCyc_GJSY_849_MONOMER

418. MNXR9190_i, EC 5.4.99.25
   a tRNA pseudouridine55 <=> a tRNA uridine55  (intracellular)
   Genes: MetaCyc_GJSY_608_MONOMER

419. MNXR24138_i, EC 4.2.99.18
   a DNA containing a apyrimidinic site <=> a damaged DNA pyrimidine  (intracellular)
   Genes: MetaCyc_GJSY_869_MONOMER

420. MNXR19655_i, EC 3.1.22.4
   DNA combined with exogenous DNA to form a recombinational junction <=> resolution of recombinational junction formation of two intact strands  (intracellular)
   Genes: MetaCyc_GJSY_185_MONOMER

421. MNXR61446_i, EC 1.1.2.5
   2 H(+) + 2 a reduced cytochrome c-553 + pyruvate <=> 2 an oxidized cytochrome c-553 + (R)-lactate  (intracellular)
   Genes: MetaCyc_GJSY_1295_MONOMER

422. MNXR49244_i, EC 1.1.5.-
   pyruvate + an electron-transfer-related quinol <=> an electron-transfer-related quinone + (R)-lactate  (intracellular)
   Genes: MetaCyc_GJSY_1295_MONOMER

423. MNXR49443_i
   dipeptide <=> a small peptide  (intracellular)
   Genes: MetaCyc_GJSY_505_MONOMER

424. MNXR20666_i, EC 3.1.3.48
   H2O + a protein-L-tyrosine phosphate <=> a [protein]-L-tyrosine + phosphate  (intracellular)
   Genes: MetaCyc_GJSY_90_MONOMER

425. MNXR20312_i
   a protein with oxidized disulfide bonds <=> a protein with reduced sulfide groups  (intracellular)
   Genes: MetaCyc_GJSY_1061_MONOMER

426. BIOMASS_REACTION
   glycine + L-tyrosine zwitterion + L-aspartate(1-) + L-lysinium(1+) + L-threonine zwitterion + L-isoleucine zwitterion + L-leucine zwitterion + L-valine zwitterion + L-argininium(1+) + L-asparagine zwitterion + glutamate(1-) + L-glutamine zwitterion + L-proline + L-histidine zwitterion + L-alanine zwitterion + L-serine + L-cysteine zwitterion + L-methionine zwitterion + L-phenylalanine + L-tryptophan zwitterion + AMP + GMP(3-) + CMP + UMP(2-) + dAMP + dGMP(2-) + dCMP(2-) + dTMP + glycogen + ATP => ADP + phosphate + biomass  (biomass)

427. MNXR19827_i, EC 3.4.11.-, 3.4.11.2, 3.4.21.-
   polypeptide <=> 2 polypeptide  (intracellular)
   Genes: MetaCyc_GJSY_484_MONOMER or MetaCyc_GJSY_1922_MONOMER

428. MNXR63367_i, EC 2.4.1.11
   a glucosylated glycogenin + UDP <=> a glucosylated glycogenin + UDP-D-glucose(2-)  (intracellular)
   Genes: MetaCyc_GJSY_1375_MONOMER

429. MNXR20341_i, EC 3.6.1.11
   H2O + long chain polyphosphate <=> long chain polyphosphate + phosphate  (intracellular)
   Genes: MetaCyc_GJSY_812_MONOMER

430. MNXR15570_i, EC 5.3.3.-
   2-oxohept-3-enedioate <=> 2-oxohept-3-enedioate  (intracellular)
   Genes: MetaCyc_GJSY_547_MONOMER

431. Phosphoprotein phosphohydrolase, EC 3.1.3.16
   H2O + a phosphoprotein <=> protein polypeptide chain + phosphate  (intracellular)
   Genes: MetaCyc_GJSY_674_MONOMER

432. ATP:protein phosphotransferase, EC 2.7.1.13, 2.7.11.1, 2.7.11.10, 2.7.11.11, 2.7.11.12, 2.7.11.13, 2.7.11.17, 2.7.11.21, 2.7.11.22, 2.7.11.24, 2.7.11.25, 2.7.11.30, 2.7.11.8, 2.7.11.9, 2.7.12.1, 2.7.12.2
   ATP + protein polypeptide chain <=> a phosphoprotein + ADP  (intracellular)
   Genes: MetaCyc_GJSY_1894_MONOMER

433. MNXR63987_i, EC 1.17.4.-
   H2O + dADP + an oxidized NrdH glutaredoxin-like protein <=> ADP + a reduced NrdH glutaredoxin-like protein  (intracellular)

434. MNXR62119_i, EC 1.17.4.-
   CDP + an oxidized NrdH glutaredoxin-like protein <=> H2O + dCDP + a reduced NrdH glutaredoxin-like protein  (intracellular)

435. MNXR63986_i, EC 1.17.4.-
   UDP + a reduced NrdH glutaredoxin-like protein <=> H2O + dUDP + an oxidized NrdH glutaredoxin-like protein  (intracellular)